Thiobacillus_denitrificans_ATCC_25259_SEED_model (yw595/SEED): KDO2-Lipid A biosynthesis
Organism: Thiobacillus denitrificans ATCC 25259
13 reactions and 13 genes.

reaction | equation | compartment | EC | gene rule | PMID
rxn06729: (R)-3-Hydroxytetradecanoly-[acyl-carrier-protein]:UDP-N-acetyl- | UDP-N-acetylglucosamine + HMA -> UDP-3-O-(beta-hydroxymyristoyl)-N-acetylglucosamine + ACP | cytosol | 2.3.1.129 | peg.104 | -
rxn03146: UDP-3-O-acetylglucosamine deacetylase | H2O + UDP-3-O-(beta-hydroxymyristoyl)-N-acetylglucosamine <-> Acetate + UDP-3-O-(beta-hydroxymyristoyl)-D-glucosamine | cytosol | 3.5.1.- | peg.1069 | -
rxn06723: UDP-3-O-(3-hydroxymyristoyl)glucosamine acyltransferase | UDP-3-O-(beta-hydroxymyristoyl)-D-glucosamine + HMA -> H+ + UDP-2,3-bis(3-hydroxytetradecanoyl)glucosamine + ACP | cytosol | 2.3.1.- | peg.102 | -
rxn03130: UDP-2,3-bis(3-hydroxytetradecanoyl)glucosamine diphosphatase | H2O + UDP-2,3-bis(3-hydroxytetradecanoyl)glucosamine -> UMP + Lipid X | cytosol | 3.6.1.- | peg.2002 | -
rxn03159: UDP-2,3-bis(3-hydroxytetradecanoyl)-beta-D-glucosamine:2,3-bis-(3- | UDP-2,3-bis(3-hydroxytetradecanoyl)glucosamine + Lipid X <-> UDP + Lipid A disaccharide | cytosol | 2.4.1.182 | peg.105 | -
rxn03181: ATP:2,3,2',3'-tetrakis(3-hydroxytetradecanoyl)-D-glucosaminyl-beta- | ATP + Lipid A disaccharide <-> ADP + Lipid IV(A) | cytosol | 2.7.1.130 | peg.1508 | -
rxn03182: 3-deoxy-D-manno-octulosonic acid transferase | CMP-KDO + Lipid IV(A) <-> CMP + KDO-lipid IV(A) | cytosol | 2.-.-.- | peg.2771 | -
rxn03439: 3-deoxy-D-manno-octulosonic acid transferase | CMP-KDO + KDO-lipid IV(A) <-> CMP + kdo2-lipid iva | cytosol | 2.-.-.- | peg.2771 | -
rxn06865: Endotoxin Synthesis (lauroyl transferase) | kdo2-lipid iva + Dodecanoyl-ACP -> Lauroyl-KDO2-lipid IV(A) + ACP | cytosol | 2.3.1.- | peg.2595 and peg.2596 | -
rxn02331: 2-Dehydro-3-deoxy-D-octonate-8-phosphate | H2O + Phosphoenolpyruvate + D-Arabinose5-phosphate -> Phosphate + H+ + 3-Deoxy-D-manno-octulosonate8-phosphate | cytosol | 4.1.2.16 | peg.507 | -
rxn02404: 3-Deoxy-D-manno-octulosonate-8-phosphate 8-phosphohydrolase | H2O + 3-Deoxy-D-manno-octulosonate8-phosphate -> Phosphate + H+ + KDO | cytosol | 3.1.3.45 | peg.263 | -
rxn02405: CTP:3-deoxy-D-manno-octulosonate cytidylyltransferase | CTP + KDO -> PPi + CMP-KDO | cytosol | 2.7.7.38 | peg.1505 | -
rxn01117: D-Arabinose-5-phosphate ketol-isomerase | D-Arabinose5-phosphate <-> D-Ribulose5-phosphate | cytosol | 5.3.1.13 | peg.264 | -

Genes: peg.2002, peg.104, peg.2595, peg.2596, peg.1508, peg.507, peg.1505, peg.2771, peg.263, peg.1069, peg.105, peg.264, peg.102